Model Exported from COBRA Toolbox (emilpaulitz/PCM): Glyoxylate and dicarboxylate metabolism
Organism: an organism or community that the file does not name
9 reactions and 31 genes.

1. Acetate:CoA ligase (AMP-forming) (R00235), EC 6.2.1.1
   Adenosine 5-triphosphate + CoA + Acetate -> Diphosphate, Pyrophosphate + Adenosine 5-monophosphate + [FA0705] CoA 2:0 [Acetyl coenzyme A]  (chloroplast)
   Genes: LOC110918791 or lcl_NC_035449.2_prot_XP_022025499.1_2262

2. acetyl-CoA:oxaloacetate C-acetyltransferase (thioester-hydrolysing) (R00351), EC 2.3.3.1, 2.3.3.3, 2.3.3.5, 2.3.3.16
   H2O, water + [FA0705] CoA 2:0 [Acetyl coenzyme A] + Oxaloacetate -> CoA + H+, proton + Citrate  (chloroplast)
   Genes: lcl_NC_035433.2_prot_XP_021978666.1_2464 or lcl_NC_035448.2_prot_XP_022020363.1_3450

3. L-glutamate:ferredoxin oxidoreductase (transaminating) (R00021), EC 1.4.7.1
   alpha-Ketoglutarate, 2-Oxoglutarate + Glutamine + 2 H+, proton + 2 Reduced ferredoxin -> 2 Glutamate + 2 Oxidized ferredoxin  (chloroplast)
   Genes: LOC110878172 or LOC110912724 or LOC110928568 or lcl_NC_035433.2_prot_XP_022027274.1_1082 or lcl_NC_035441.2_prot_XP_021982126.1_1935 or lcl_NC_035441.2_prot_XP_021982127.1_1937 or lcl_NC_035441.2_prot_XP_021982128.1_1938 or lcl_NC_035441.2_prot_XP_035833385.1_1936 or lcl_NC_035447.2_prot_XP_022013215.1_4648 or lcl_NC_035447.2_prot_XP_022013216.1_4649

4. citrate hydro-lyase (cis-aconitate-forming) (R01325), EC 4.2.1.3
   Citrate <-> H2O, water + cis-Aconitate  (chloroplast)
   Genes: LOC110929171 or LOC110929686 or LOC110938184 or LOC110938185 or lcl_NC_035435.2_prot_XP_022027985.1_2187 or lcl_NC_035435.2_prot_XP_022028555.2_2908 or lcl_NC_035435.2_prot_XP_035844378.1_2907 or lcl_NC_035436.2_prot_XP_022036341.1_4761 or lcl_NC_035436.2_prot_XP_022036342.1_4762

5. isocitrate hydro-lyase (cis-aconitate-forming) (R01900), EC 4.2.1.3
   Isocitrate <-> H2O, water + cis-Aconitate  (chloroplast)
   Genes: LOC110929171 or LOC110929686 or LOC110938184 or LOC110938185 or lcl_NC_035435.2_prot_XP_022027985.1_2187 or lcl_NC_035435.2_prot_XP_022028555.2_2908 or lcl_NC_035435.2_prot_XP_035844378.1_2907 or lcl_NC_035436.2_prot_XP_022036341.1_4761 or lcl_NC_035436.2_prot_XP_022036342.1_4762

6. 10-formyltetrahydrofolate amidohydrolase (R00944), EC 3.5.1.10
   H2O, water + 10-Formyltetrahydrofolate -> Formate + H+, proton + 5,6,7,8-Tetrahydrofolate  (chloroplast)
   Genes: GRMZM2G019437_T03.CDS or GRMZM2G155626_T01.CDS or GRMZM2G019437_T01.CDS or GRMZM2G019437_T02.CDS or GRMZM2G168281_T01.CDS
   Note: Evidence and GPR from Uniprot or BRENDA

7. formate:NAD+ oxidoreductase (R00519), EC 1.17.1.9
   NAD+ + Formate <-> NADH + CO2, carbon dioxide  (chloroplast)
   Genes: LOC110936169 or lcl_NC_035439.2_prot_XP_022034203.1_2740

8. oxalyl-CoA carboxy-lyase (formyl-CoA-forming) (R01908), EC 4.1.1.8
   Oxalyl-CoA -> CO2, carbon dioxide + Formyl-CoA  (chloroplast)
   Note: Evidence and GPR from Uniprot or BRENDA

9. methylmalonyl-CoA epimerase (R02765), EC 5.1.99.1
   (R)-Methylmalonyl-CoA -> (S)-Methylmalonyl-CoA  (chloroplast)
   Genes: Potri.018G056200
   Note: Evidence and GPR from Uniprot or BRENDA

Genes: LOC110878172, LOC110912724, LOC110928568, lcl_NC_035433.2_prot_XP_022027274.1_1082, lcl_NC_035441.2_prot_XP_021982126.1_1935, lcl_NC_035441.2_prot_XP_021982127.1_1937, lcl_NC_035441.2_prot_XP_021982128.1_1938, lcl_NC_035441.2_prot_XP_035833385.1_1936, lcl_NC_035447.2_prot_XP_022013215.1_4648, lcl_NC_035447.2_prot_XP_022013216.1_4649, LOC110918791, lcl_NC_035449.2_prot_XP_022025499.1_2262, lcl_NC_035433.2_prot_XP_021978666.1_2464, lcl_NC_035448.2_prot_XP_022020363.1_3450, LOC110936169, lcl_NC_035439.2_prot_XP_022034203.1_2740, LOC110929171, LOC110929686, LOC110938184, LOC110938185, lcl_NC_035435.2_prot_XP_022027985.1_2187, lcl_NC_035435.2_prot_XP_022028555.2_2908, lcl_NC_035435.2_prot_XP_035844378.1_2907, lcl_NC_035436.2_prot_XP_022036341.1_4761, lcl_NC_035436.2_prot_XP_022036342.1_4762, GRMZM2G019437_T03.CDS, GRMZM2G155626_T01.CDS, GRMZM2G019437_T01.CDS, GRMZM2G019437_T02.CDS, GRMZM2G168281_T01.CDS, Potri.018G056200